Cylindrospermopsis_SEED_model (TZhang-ui/cyanobacteria-thermal-boundaries): Lipopolysaccharide biosynthesis
Organism: an organism or community that the file does not name
16 reactions and 6 genes.
The model file names no subsystems; reactions are grouped by the subsystem or pathway that their identifiers have in BiGG, VMH, KEGG or MetaCyc, so a group may be only a fragment of its pathway.

1. CTP:3-deoxy-D-manno-octulosonate cytidylyltransferase, EC 2.7.7.38
   CTP + KDO → PPi + H+ + CMP-KDO  (cytosol_0)
   Genes: HGD76_17565

2. CMP 3 deoxy D manno oct 2 ulosonate lipid IVA 3 deoxy D manno oct 2 ulosonate transferase, EC 2.4.99.12
   Lipid IV(A) + CMP-KDO → H+ + CMP + KDO-lipid IV(A)  (cytosol_0)
   Genes: unknown gene

3. CMP 3 deoxy D manno oct 2 ulosonate KDO lipid IVA 3 deoxy D manno oct 2 ulosonate transferase, EC 2.4.99.13
   KDO-lipid IV(A) + CMP-KDO → H+ + kdo2-lipid iva + CMP  (cytosol_0)
   Genes: unknown gene

4. Endotoxin Synthesis (lauroyl transferase), EC 2.3.1.-, 2.3.1.241
   Dodecanoyl-ACP + kdo2-lipid iva → ACP + Lauroyl-KDO2-lipid IV(A)  (cytosol_0)
   Genes: unknown gene

5. Endotoxin Synthesis (myristoyl transferase), EC 2.3.1.-
   Myristoyl-ACP + Lauroyl-KDO2-lipid IV(A) → kdo2-lipid a + ACP  (cytosol_0)
   Genes: unknown gene

6. 3 Hydroxytetradecanoly acyl carrier protein UDP N acetyl glucosamine 3 O 3 hydroxytetradecanoyltransferase, EC 2.3.1.129
   UDP-N-acetylglucosamine + H+ + HMA → UDP-3-O-(beta-hydroxymyristoyl)-N-acetylglucosamine + ACP  (cytosol_0)
   Genes: HGD76_21465

7. UDP 3 O 3R 3 hydroxymyristoyl N acetylglucosamine amidohydrolase, EC 3.5.1.108
   H2O + UDP-3-O-(beta-hydroxymyristoyl)-N-acetylglucosamine ⇌ Acetate + UDP-3-O-(beta-hydroxymyristoyl)-D-glucosamine  (cytosol_0)
   Genes: HGD76_21455

8. 3R 3 hydroxymyristoyl acyl carrier protein UDP 3 O 3R 3 hydroxymyristoyl alpha D glucosamine N acetyltransferase, EC 2.3.1.191
   UDP-3-O-(beta-hydroxymyristoyl)-D-glucosamine + HMA → UDP-2,3-bis(3-hydroxytetradecanoyl)glucosamine + ACP  (cytosol_0)
   Genes: HGD76_01630

9. UDP 2 3 bis3 hydroxytetradecanoylglucosamine 2 3 bis 3 hydroxytetradecanoyl alpha D glucosaminyl 1 phosphate 2 3 bis3 hydroxytetradecanoyl glucosaminyltransferase, EC 2.4.1.182
   UDP-2,3-bis(3-hydroxytetradecanoyl)glucosamine + Lipid X ⇌ UDP + Lipid A disaccharide  (cytosol_0)
   Genes: HGD76_08830 or HGD76_21470

10. ATP 2 3 2 3 tetrakis3 hydroxytetradecanoyl D glucosaminyl beta D 1 6 glucosaminyl alpha phosphate 4 O phosphotransferase, EC 2.7.1.130
   Lipid A disaccharide + ATP → ADP + H+ + Lipid IV(A)  (cytosol_0)
   Genes: unknown gene

11. UDP 2 3 bis3R 3 hydroxymyristoyl alpha D glucosamine 2 3 bis3R 3 hydroxymyristoyl beta D glucosaminyl 1 phosphate phosphohydrolase, EC 3.6.1.54
   H2O + UDP-2,3-bis(3-hydroxytetradecanoyl)glucosamine → UMP + Lipid X + 2 H+  (cytosol_0)
   Genes: unknown gene

12. D glycero beta D manno heptose 7 phosphate aldose ketose isomerase, EC 5.3.1.28
   Sedoheptulose7-phosphate → D-Glycero-D-manno-heptose7-phosphate  (cytosol_0)
   Genes: unknown gene

13. ATP D glycero beta D manno heptose 7 phosphate 1 phosphotransferase, EC 2.7.1.167
   D-Glycero-D-manno-heptose7-phosphate + ATP → ADP + D-Glycero-D-manno-heptose1-7-bisphosphate + H+  (cytosol_0)
   Genes: unknown gene

14. D glycero beta D manno heptose 1 7 bisphosphate 7 phosphohydrolase, EC 3.1.3.82
   H2O + D-Glycero-D-manno-heptose1-7-bisphosphate → Phosphate + D-Glycero-D-manno-heptose1-phosphate  (cytosol_0)
   Genes: unknown gene

15. ATP D glycero beta D manno heptose 1 phosphate adenylyltransferase, EC 2.7.7.70
   ATP + D-Glycero-D-manno-heptose1-phosphate → PPi + ADP-D-glycero-D-manno-heptose  (cytosol_0)
   Genes: unknown gene

16. ADP-D-glycero-D-manno-heptose 6-epimerase, EC 5.1.3.20
   ADP-D-glycero-D-manno-heptose → ADP-L-glycero-D-manno-heptose  (cytosol_0)
   Genes: unknown gene